AGORA2 Enterococcus faecium LCT EF90: Xenobiotics metabolism
Organism: Enterococcus faecium LCT EF90
36 reactions and 35 genes.

1. alcophosphamide:NAD+ oxidoreductase
   Aldophosphamide + H+ + NADH ⇌ Alcophosphamide + NAD+  (cytosol)
   Genes: WP_002292500.1 or WP_002293412.1 or W75_RS0104625 or W75_RS13915

2. 2-carboxybenzaldehyde dehydrogenase
   H2O + NAD+ + o-Formylbenzoic acid ⇌ 2 H+ + NADH + Phthalate  (cytosol)
   Genes: W75_RS0103280 or WP_002291401.1

3. 2-chloro-2,5-dihydro-5-oxofuran-2-acetate lyase
   H+ + 2,3,5-Trichloro-cis,cis-muconate ⇌ Hydrochloric Acid + 2,5-Dichloro-carboxymethylenebut-2-en-4-olide  (cytosol)
   Genes: WP_025477999.1 or WP_016853417.1

4. 3-Chloro-cis,cis-muconate cycloisomerisation
   3-Chloro-cis,cis-muconate + H+ ⇌ Hydrochloric Acid + 4-Carboxymethylenebut-2-en-4-olide  (cytosol)
   Genes: WP_016853417.1 or WP_025477999.1

5. 2,5-Dichloro-cis,cis-muconate synthase
   Hydrochloric Acid + trans-2-Chlorodienelactone ⇌ 2,5-Dichloro-cis,cis-muconate + H+  (cytosol)
   Genes: WP_016853417.1 or WP_025477999.1

6. Dichloromethane chloride-lyase (chloride-hydrolysing)
   Dichloromethane + H2O ⇌ 2 Hydrochloric Acid + formaldehyde  (cytosol)
   Genes: W75_RS0106995 or WP_002315657.1

7. formaldehyde:NAD+ oxidoreductase (mycothiol-formylating)
   formaldehyde + Mycothiol + NAD+ ⇌ H+ + NADH + S-Formylmycothiol  (cytosol)
   Genes: WP_002291401.1 or W75_RS0103280

8. Cyanohydrin benzaldehyde-lyase
   Cyanohydrin ⇌ hydrogen cyanide + Ketone  (cytosol)
   Genes: WP_002331202.1

9. cis-3-Chloro-2-propene-1-ol:NAD+ oxidoreductase
   cis-3-Chloro-2-propene-1-ol + NAD+ ⇌ cis-3-Chloroallyl aldehyde + H+ + NADH  (cytosol)
   Genes: W75_RS0104625 or W75_RS13915 or WP_002292500.1 or WP_002293412.1

10. Cyromazine hydrolase
   Cyclopropylmelamine + H2O + H+ ⇌ N-Cyclopropylammeline + Ammonium  (cytosol)
   Genes: W75_RS0100095

11. N-Cyclopropylammeline Hydrolase
   N-Cyclopropylammeline + H2O + H+ ⇌ N-Cyclopropylammelide + Ammonium  (cytosol)
   Genes: W75_RS0100095

12. N-Cyclopropylammelide Hydrolase
   N-Cyclopropylammelide + H2O + H+ ⇌ Cyanuric acid + Cyclopropylamine  (cytosol)
   Genes: W75_RS0100095

13. 5,6-dihydro-5-fluorouracil amidohydrolase
   5,6-Dihydro-5-fluorouracil + H2O ⇌ alpha-Fluoro-beta-ureidopropionic acid + H+  (cytosol)
   Genes: W75_RS0111160

14. 5-deoxy-5-fluorocytidine aminohydrolase
   5-Deoxy-5-fluorocytidine + H2O + H+ ⇌ 5-Deoxy-5-fluorouridine + Ammonium  (cytosol)
   Genes: W75_RS0111530

15. N-Formimino-L-aspartate hydroxylase
   N-Formimino-L-aspartate ⇌ H2O + Imidazolone acetate  (cytosol)
   Genes: W75_RS0109020

16. 5-fluoromuconolactone lyase (decyclizing)
   2-Fluoro-cis,cis-muconate + H+ ⇌ 5-Fluoromuconolactone  (cytosol)
   Genes: WP_016853417.1 or WP_025477999.1

17. 5-fluorouridine monophosphate:diphosphate phospho-alpha-D-ribosyl-transferase
   5-Fluorouracil + H+ + 5-Phospho-alpha-D-ribose 1-diphosphate ⇌ 5-Fluorouridine monophosphate + Diphosphate  (cytosol)
   Genes: WP_002335647.1 or W75_RS0100260

18. 2-hydroxybiphenyl-2-sulfinate sulfohydrolase
   H2O + 2-(2-Hydroxyphenyl)benzenesulfinate ⇌ 2-Hydroxybiphenyl + H+ + Sulfite  (cytosol)
   Genes: WP_016853352.1 or W75_RS0104110 or WP_002290366.1 or WP_016853265.1

19. 2-Hydroxy-cyclohexan-1-one amidohydrolase
   epsilon-Caprolactam + H2O ⇌ 6-Aminohexanoate  (cytosol)
   Genes: W75_RS0109020

20. Trichloroethanol:NAD+ Oxidoreductase, EC 1.1.1.1
   Chloral Hydrate + H+ + NADH → Trichloroethanol + H2O + NAD+  (cytosol)
   Genes: W75_RS13915 or W75_RS0104625 or WP_002293412.1 or WP_002292500.1

21. 4-Hydroxymethylsalicylaldehyde: NAD+ Oxidoreductase
   2-Hydroxy-4-hydroxymethyl-benzaldehyde + H2O + NAD+ ⇌ 4-Hydroxymethylsalicylate + 2 H+ + NADH  (cytosol)
   Genes: W75_RS0103280 or WP_002291401.1

22. 1-Hydroxy-2-naphthaldehyde: NAD+ Oxidoreductase
   1-Hydroxy-2-naphthaldehyde + H2O + NAD+ ⇌ 1-Hydroxy-2-naphthoate + 2 H+ + NADH  (cytosol)
   Genes: WP_002291401.1 or W75_RS0103280

23. 4-hydroxy-5-phenyltetrahydro-1,3-oxazin-2-one:NAD+ oxidoreductase
   4-Hydroxy-5-phenyltetrahydro-1,3-oxazin-2-one + NAD+ ⇌ 5-Phenyl-1,3-oxazinane-2,4-dione + H+ + NADH  (cytosol)
   Genes: WP_002292500.1 or WP_002293412.1 or W75_RS0104625 or W75_RS13915

24. ATP:5-methyldeoxycytidine-5-phosphate phosphotransferase
   ATP + Deoxy-5-methylcytidylate ⇌ 5-Methyldeoxycytidine diphosphate + ADP  (cytosol)
   Genes: pyrH [WP_002293877.1]

25. 3-Methylsalicylaldehyde: NAD+ Oxidoreductase
   H2O + 2-Hydroxy-3-methylbenzaldehyde + NAD+ ⇌ 3-Methylsalicylate + 2 H+ + NADH  (cytosol)
   Genes: W75_RS0103280 or WP_002291401.1

26. 1-Naphthaldehyde: NAD+ Oxidoreductase
   1-Naphthaldehyde + H2O + NAD+ ⇌ alpha-Naphthoic acid + 2 H+ + NADH  (cytosol)
   Genes: WP_002291401.1 or W75_RS0103280

27. 2-Naphthaldehyde: NAD+ Oxidoreductase
   2-Naphthaldehyde + H2O + NAD+ ⇌ beta-Naphthoic acid + 2 H+ + NADH  (cytosol)
   Genes: WP_002291401.1 or W75_RS0103280

28. Penicillin hydrolase
   H2O + Penicillin ⇌ H+ + Penicilloic acid  (cytosol)
   Genes: W75_RS0111160

29. Penicillin G Hydrolase
   H2O + Penicillin G → Benzylpenicilloic acid + H+  (cytosol)
   Genes: W75_RS0111160

30. Paraoxon Hydrolase
   H2O + Paraoxon ⇌ 4-nitrophenolate + Diethylphosphoric acid + H+  (cytosol)
   Genes: WP_002335771.1 or W75_RS0108040

31. Parathion Hydrolase
   H2O + Parathion ⇌ 4-nitrophenolate + Diethylthiophosphoric acid + H+  (cytosol)
   Genes: WP_002335771.1 or W75_RS0108040

32. 2-phenyl-1,3-propanediol monocarbamate:NAD+ oxidoreductase
   2-Phenyl-1,3-propanediol monocarbamate + NAD+ ⇌ 3-Carbamoyl-2-phenylpropionaldehyde + H+ + NADH  (cytosol)
   Genes: WP_002293412.1 or WP_002292500.1 or W75_RS13915 or W75_RS0104625

33. ATP:streptomycin 6-phosphotransferase
   ATP + Streptomycin ⇌ ADP + Streptomycin 6-phosphate  (cytosol)
   Genes: W75_RS0103365 or WP_016853096.1 or W75_RS0102655 or WP_002315605.1 or W75_RS0104515

34. trans-3-Chloro-2-propene-1-ol:NAD+ oxidoreductase
   NAD+ + trans-3-Chloro-2-propene-1-ol ⇌ H+ + NADH + trans-3-Chloroallyl aldehyde  (cytosol)
   Genes: WP_002293412.1 or WP_002292500.1 or W75_RS13915 or W75_RS0104625

35. 6-thioinosine 5-monophosphate:NAD+ oxidoreductase
   6-Thioinosine 5-monophosphate + H2O + NAD+ ⇌ 6-Thioxanthine 5-monophosphate + H+ + NADH  (cytosol)
   Genes: WP_002293341.1

36. ATP:viomycin O-phosphotransferase
   ATP + Viomycin ⇌ ADP + H+ + O-Phosphoviomycin  (cytosol)
   Genes: W75_RS0101465 or WP_002292050.1 or WP_002291161.1 or WP_002328919.1 or WP_016853243.1

Genes: WP_002292500.1, WP_002293412.1, W75_RS0104625, W75_RS13915, W75_RS0103280, WP_002291401.1, WP_025477999.1, WP_016853417.1, WP_002331202.1, W75_RS0100095, W75_RS0106995, WP_002315657.1, W75_RS0111160, W75_RS0111530, W75_RS0109020, WP_002335647.1, W75_RS0100260, WP_016853352.1, W75_RS0104110, WP_002290366.1, WP_016853265.1, pyrH, WP_002335771.1, W75_RS0108040, W75_RS0103365, WP_016853096.1, W75_RS0102655, WP_002315605.1, W75_RS0104515, WP_002293341.1, W75_RS0101465, WP_002292050.1, WP_002291161.1, WP_002328919.1, WP_016853243.1